One subsystem of Synechocystis-fame.v1 (cnapy-org/metabolic-pathway-maps), a genome-scale metabolic model of an organism or community that the file does not name: 5 reactions.
The model file names no subsystems; reactions are grouped by the subsystem or pathway that their identifiers have in BiGG, VMH, KEGG or MetaCyc, so a group may be only a fragment of its pathway.

- 2 H+ + 2 Reduced ferredoxin + Nitrate => H2O + 2 Oxidized ferredoxin + Nitric acid in the cytosol. ferredoxin-nitrate reductase (EC 1.7.7.2), no gene assigned.
- 8 H+ + 6 Reduced ferredoxin + Nitric acid => 2 H2O + Ammonium + 6 Oxidized ferredoxin in the cytosol. Ferredoxin-Nitrite Reductase (EC 1.7.7.1), no gene assigned.
- 3 H+ + Bicarbonate + Cyanate => 2 CO2 + Ammonium in the cytosol. Cyanate aminohydrolase (EC 4.2.1.104), no gene assigned.
- 2 H+ + 2-Oxoglutarate + L-Glutamine + 2 Reduced ferredoxin => 2 L-Glutamate + 2 Oxidized ferredoxin in the cytosol. L-glutamate_ferredoxin oxidoreductase (EC 1.4.7.1), no gene assigned.
- Nicotinamide adenine dinucleotide - reduced + CO2 + Ammonium + 5,10-Methylenetetrahydrofolate => Nicotinamide adenine dinucleotide + 5,6,7,8-Tetrahydrofolate + Glycine in the cytosol. glycine cleavage system, cytosol (EC 1.4.4.2, 1.8.1.4, 2.1.2.10), no gene assigned.

Subsystem: Nitrogen metabolism